Cardiolipin Biosynthesis CL(14:0/16:1(11Z)/18:0/24:1(9Z)) (SMP0008247, PW009105)

Organism: Saccharomyces cerevisiae
Category: Metabolite Pathway / Metabolic

Description
The biosynthesis of cardiolipin (CL) begins in the endoplasmic reticulum. Glycerone phosphate interacts with an NADPH resulting in the release of NADP and glycerol 3-phosphate. Glycerol 3-phosphate reacts with glycerol-3-phosphate O-acyltransferase resulting in the release of 1-acyl-sn-glycerol 3-phosphate (lysophosphatidic acid or LysoPA). The resulting compound reacts with an acyl-CoA via lysophosphatidate acyltransferase, resulting in the release of a phosphatidic acid (PA or 1,2-diacyl-sn-glycerol 3-phosphate). Phosphatidic acid is transported to the mitochondrial outer membrane. Once in, it gets transported into the mitochondrial inner membrane. The phosphatidic acid reacts with cytidine triphosphate through a phosphatidate cytidyltransferase resulting in the release of a CDP-diacylglycerol (CDP-DG). The resulting compound reacts with a glycerol 3-phosphate through a CDP-diacylglycerol-glycerol-3-phosphate 3-phosphatidyltransferase resulting in the release of cytidine monophosphate and phosphatidylglycerophosphate (PGP). PGP reacts with phosphatidylglycerophosphatase GEP4 resulting in the release of phosphatidylglycerol (PG). PG reacts with a CDP-DG through a cardiolipin synthase resulting in the release of CL and cytidine monophosphate. Cardiolipin remodelling begins with the removal of an acyl chain to form 1-monolysocardiolipin (1-MLCL) via the lipase Cld1p. This is followed by the enzyme Taz1p transferring an acyl chain from a phospholipid (e.g. phosphatidylcholine) to reform cardiolipin.

Reactions
1. Hydrogen Ion + Glycerone phosphate + NADPH => NADP + Glycerol 3-phosphate
2. (2E)-Hexadecenoyl-CoA + Glycerol 3-phosphate => Coenzyme A + 1-palmitoylglycerol 3-phosphate; enzyme: Glycerol-3-phosphate O-acyltransferase (GPT2, SCT1)
3. Palmityl-CoA + 1-palmitoylglycerol 3-phosphate => Coenzyme A + PA(14:0/16:1(11Z)); enzyme: oleoyl-CoA: lysophosphatidate acyltransferase (LOA1, ALE1, TGL4, SLC1, TGL5)
4. Transport: PA(14:0/16:1(11Z)) [Mitochondrial Outer Membrane] => PA(14:0/16:1(11Z)) [Inner Membrane]; transporter: Ups1/Mdm35p heterodimer (UPS1, MDM35)
5. Transport: PA(14:0/16:1(11Z)) [Endoplasmic Reticulum] => PA(14:0/16:1(11Z)) [Mitochondrial Outer Membrane]; transporter: ERMES COMPLEX (MMM1, MDM12, MDM10, MDM34)
6. PA(14:0/16:1(11Z)) + Cytidine triphosphate + Hydrogen Ion => CDP-DG(14:0/16:1(11Z)) + Pyrophosphate; enzyme: Phosphatidate cytidylyltransferase (CDS1, TAM41); EC 2.7.7.41
7. CDP-DG(14:0/16:1(11Z)) + Glycerol 3-phosphate => Cytidine monophosphate + Hydrogen Ion + PGP(14:0/16:1(11Z)); enzyme: CDP-diacylglycerol--glycerol-3-phosphate 3-phosphatidyltransferase (PGS1); EC 2.7.8.5
8. Water + PGP(14:0/16:1(11Z)) => PG(14:0/16:1(11Z)) + Phosphate; enzyme: Phosphatidylglycerophosphatase GEP4, mitochondrial (GEP4); EC 3.1.3.27
9. PG(14:0/16:1(11Z)) + CDP-DG(18:0/24:1(9Z)) => Cytidine monophosphate + Hydrogen Ion + CL(14:0/16:1(11Z)/18:0/24:1(9Z)); enzyme: Cardiolipin synthase (CMP-forming) (CRD1); EC 2.7.8.41
10. CL(14:0/16:1(11Z)/18:0/24:1(9Z)) => CL(14:0/16:1(11Z)/18:0/24:1(9Z)) (the change is not specified)
11. CL(14:0/16:1(11Z)/18:0/24:1(9Z)) => 1-MLCL(0:0/16:0/16:0/16:0); enzyme: lipase Cldp1 (CENPK1137D_3078)
12. 1-MLCL(0:0/16:0/16:0/16:0) => 2-MLCL(16:0/16:0/16:0/0:0)
13. 2-MLCL(16:0/16:0/16:0/0:0) => 2-MLCL(16:0/16:0/16:0/0:0) (the change is not specified)
14. 2-MLCL(16:0/16:0/16:0/0:0) => CL(14:0/16:1(11Z)/18:0/24:1(9Z)); enzyme: transacylase Taz1p (CENPK1137D_1833)

Proteins
Glycerol-3-phosphate O-acyltransferase 2 (GPT2, P36148); Glycerol-3-phosphate O-acyltransferase 1 (SCT1, P32784); acyl-CoA:lyso-phospholipid acyltransferase (ALE1, Q08548); Probable 1-acyl-sn-glycerol-3-phosphate acyltransferase (SLC1, P33333); Lipase 4 (TGL4, P36165); Lysophosphatidic acid:oleoyl-CoA acyltransferase 1 (LOA1, Q06508); Lipase 5 (TGL5, Q12043); CDP-diacylglycerol--glycerol-3-phosphate 3-phosphatidyltransferase (PGS1, P25578); Phosphatidate cytidylyltransferase, mitochondrial (TAM41, P53230); Phosphatidylglycerophosphatase GEP4, mitochondrial (GEP4, P38812); Protein UPS1, mitochondrial (UPS1, Q05776); Mitochondrial distribution and morphology protein 34 (MDM34, P53083); Phosphatidate cytidylyltransferase (CDS1, P38221); Mitochondrial distribution and morphology protein 35 (MDM35, O60200); Maintenance of mitochondrial morphology protein 1 (MMM1, P41800); Mitochondrial distribution and morphology protein 10 (MDM10, P18409); Mitochondrial distribution and morphology protein 12 (MDM12, Q92328); Cardiolipin synthase (CMP-forming) (CRD1, Q07560); lipase Cldp1 (CENPK1137D_3078, N1P9W4); transacylase Taz1p (CENPK1137D_1833, N1NWI7)

Metabolites
(2E)-Hexadecenoyl-CoA; 1-MLCL(0:0/16:0/16:0/16:0); 1-palmitoylglycerol 3-phosphate; 2-MLCL(16:0/16:0/16:0/0:0); CDP-DG(14:0/16:1(11Z)); CDP-DG(18:0/24:1(9Z)); CL(14:0/16:1(11Z)/18:0/24:1(9Z)); Coenzyme A; Cytidine monophosphate; Cytidine triphosphate; Glycerol 3-phosphate; Glycerone phosphate; Hydrogen Ion; NADP; NADPH; PA(14:0/16:1(11Z)); PG(14:0/16:1(11Z)); PGP(14:0/16:1(11Z)); Palmityl-CoA; Phosphate; Pyrophosphate; Water

References
PMID 8196651, PMID 7961476, PMID 15210723, PMID 7476212, PMID 8789261, PMID 9169874, PMID 11544256, PMID 8196765, PMID 24374639, PMID 7608137, PMID 1332308, PMID 8972579, PMID 8203164